Ubiquinone and other terpenoid-quinone biosynthesis in Helicobacter pylori 26695
Subsystem of KBase model GCF_000008525.1, a genome-scale metabolic model of Helicobacter pylori 26695. It holds 11 reactions and 1 gene.
The model file names no subsystems; reactions are grouped by the subsystem or pathway that their identifiers have in BiGG, VMH, KEGG or MetaCyc, so a group may be only a fragment of its pathway.

1. L-Tyrosine:2-oxoglutarate aminotransferase, EC 2.6.1.1, 2.6.1.5, 2.6.1.57
   2-Oxoglutarate + L-Tyrosine <=> L-Glutamate + p-hydroxyphenylpyruvate  (cytosol)
   Genes: HP0672

2. S-adenosyl-L-methionine:3-(all-trans-octaprenyl)benzene-1,2-diol 2-O-methyltransferase, EC 2.1.1.222
   S-Adenosyl-L-methionine + 2-Octaprenyl-6-hydroxyphenol => S-Adenosyl-homocysteine + H+ + 2-Octaprenyl-6-methoxyphenol  (cytosol)

3. all-trans-octaprenyl-diphosphate:4-hydroxybenzoate 3-octaprenyltransferase, EC 2.5.1.-, 2.5.1.39
   4-Hydroxybenzoate + Farnesylfarnesylgeraniol => PPi + H+ + 3-Octaprenyl-4-hydroxybenzoate  (cytosol)

4. 3-octaprenyl-4-hydroxybenzoate carboxy-lyase, EC 4.1.1.-
   H+ + 3-Octaprenyl-4-hydroxybenzoate => CO2 + 2-Octaprenylphenol  (cytosol)

5. rxn03397_c0, EC 2.1.1.201
   S-Adenosyl-L-methionine + 2-Octaprenyl-6-methoxy-1,4-benzoquinone => S-Adenosyl-homocysteine + H+ + 2-Octaprenyl-3-methyl-6-methoxy-1,4-benzoquinone  (cytosol)

6. 2-Octaprenyl-3-methyl-6-methoxy-1,4-benzoquinone ,NADPH2:oxygen oxidoreductase, EC 1.14.13.-
   NADPH + O2 + H+ + 2-Octaprenyl-3-methyl-6-methoxy-1,4-benzoquinone => H2O + NADP + 2-Octaprenyl-3-methyl-5-hydroxy-6-methoxy-1,4-benzoquinone  (cytosol)

7. 3-demethylubiquinone-9 3-o-methyltransferase, EC 2.1.1.64
   S-Adenosyl-L-methionine + 2-Octaprenyl-3-methyl-5-hydroxy-6-methoxy-1,4-benzoquinone => S-Adenosyl-homocysteine + H+ + Ubiquinone-8  (cytosol)

8. Chorismate hydroxymutase, EC 5.4.4.2, 5.4.99.6
   Chorismate => Isochorismate  (cytosol)

9. (1R,6R)-6-hydroxy-2-succinylcyclohexa-2,4-diene-1-carboxylate hydrolyase (2-succinylbenzoate-forming), EC 4.2.1.113
   SHCHC => H2O + Succinylbenzoate  (cytosol)

10. O-Succinylbenzoate:CoA ligase (AMP-forming), EC 6.2.1.26
   ATP + CoA + Succinylbenzoate => PPi + AMP + H+ + Succinylbenzoyl-CoA  (cytosol)

11. O-Succinylbenzoyl-CoA 1,4-dihydroxy-2-naphthoate-lyase, EC 4.1.3.36
   Succinylbenzoyl-CoA => CoA + 1-4-Dihydroxy-2-naphthoate  (cytosol)